One subsystem of 1659.4 (emmamglass/PATHGENN), a genome-scale metabolic model of Actinomyces israelii: 4 reactions and 3 genes.
The model file names no subsystems; reactions are grouped by the subsystem or pathway that their identifiers have in BiGG, VMH, KEGG or MetaCyc, so a group may be only a fragment of its pathway.
The model names genes by KEGG entries, such as air:NCTC12972_01887. These are probably homologs, not this organism's own genes.

reaction | equation | compartment | EC | gene rule | PMID
7,8-diaminonanoate transaminase | 8-Amino-7-oxononanoate + S-Adenosyl-L-methionine ⇌ S-Adenosyl-4-methylthio-2-oxobutanoate + 7-8-Diaminononanoate | cytosol | 2.6.1.62 | air:NCTC12972_01887 | -
7,8-Diaminononanoate:carbon-dioxide cyclo-ligase | 7-8-Diaminononanoate + ATP + CO2 → Dethiobiotin + ADP + Phosphate + 3 H+ | cytosol | 6.3.3.3 | sgl:SG1466 | -
Biotin:CoA ligase (AMP-forming) | BIOT + ATP → Biotinyl-5-AMP + PPi | cytosol | 6.2.1.11, 6.3.4.10, 6.3.4.11 | air:NCTC12972_00168 | -
Biotinyl-5'-AMP:apo-[carboxylase] ligase (AMP-forming) | Apo-[carboxylase] + Biotinyl-5-AMP ⇌ AMP + 2 H+ + Holo-[carboxylase] | cytosol | 6.3.4.10, 6.3.4.11, 6.3.4.15 | air:NCTC12972_00168 | -

Genes: sgl:SG1466, air:NCTC12972_01887, air:NCTC12972_00168

Subsystem: Biotin metabolism